AGORA2 Bacillus cereus VD045, a genome-scale metabolic model of Bacillus cereus VD045: subsystems with one or two reactions

D-Arginine and D-ornithine metabolism
1. D-Arginine:2-oxoglutarate aminotransferase
   2-Oxocarboxylate + D-arginine ⇌ 5-Guanidino-2-oxopentanoate + D-Amino acid + proton  (cytosol)
   Genes: WP_000312927.1 or WP_000648383.1
2. D-Ornithine:2-oxoglutarate aminotransferase
   2-Oxocarboxylate + D-ornithinium(1+) ⇌ 5-amino-2-oxopentanoic acid + D-Amino acid + proton  (cytosol)
   Genes: WP_000312927.1 or WP_000648383.1

Toluene degradation
1. (3S)-3-Hydroxyacyl-CoA:NAD+ oxidoreductase
   (Hydroxymethylphenyl)succinyl-CoA + Nicotinamide adenine dinucleotide ⇌ Benzoylsuccinyl-CoA + proton + Nicotinamide adenine dinucleotide - reduced  (cytosol)
   Genes: WP_000486339.1 or IIE_RS21725
2. 4-Carboxymethyl-4-methylbut-2-en-1,4-olide methylmutase
   4-Methylmuconolactone ⇌ 3-Methylmuconolactone  (cytosol)
   Genes: WP_000839365.1

Carbon fixation pathways in prokaryotes
1. 3-Hydroxypropionyl-CoA hydro-lyase
   3-hydroxypropanoyl-CoA(4-) ⇌ Water + acryloyl-CoA(4-)  (cytosol)
   Genes: IIE_RS01960 or WP_000406892.1 or WP_000939818.1 or WP_000911292.1 or WP_000787390.1 or WP_000111563.1 or WP_000914180.1
2. 3-Hydroxypropionyl-CoA Synthatase
   3-hydroxypropanoyl-CoA(4-) + ADP + hydrogenphosphate ⇌ 3-hydroxypropionate + ATP + Coenzyme A  (cytosol)
   Genes: IIE_RS13345 or WP_000139777.1

Caprolactam degradation
1. N-(6-Aminohexanoyl)-6-aminohexanoate amidohydrolase
   N-(6-Aminohexanoyl)-6-aminohexanoate + Water ⇌ 2 6-Aminohexanoate  (cytosol)
   Genes: WP_001254972.1

Glycine, serine and threonine metabolism
1. 2-Aminobut-2-enoate aminohydrolase (spontaneous)
   2-Aminobut-2-enoate + Water ⇌ 2-Oxobutanoate + Ammonium  (cytosol)
   Genes: WP_001046606.1

Tropane, piperidine and pyridine alkaloid biosynthesis
1. acetyl-CoA:pseudotropine O-acetyltransferase
   Acetyl-CoA + Pseudotropine ⇌ Acetylpseudotropine + Coenzyme A  (cytosol)
   Genes: WP_000764677.1 or IIE_RS03980
2. acyl-CoA:pseudotropine O-acyltransferase
   Acyl coenzyme A + Pseudotropine ⇌ Coenzyme A + proton + O-Acylpseudotropine  (cytosol)
   Genes: WP_000764677.1 or IIE_RS03980

Phosphonate and phosphinate metabolism
1. 2 aminoethylphosphonate pyruvate transaminase, EC 2.6.1.37
   (2-Aminoethyl)phosphonate + Pyruvate → L-alanine + Phosphonoacetaldehyde  (cytosol)
   Genes: IIE_RS18200

Indole alkaloid biosynthesis
1. 17-O-acetylnorajmaline:NADP+ oxidoreductase
   17-O-Acetylnorajmaline + Nicotinamide adenine dinucleotide phosphate ⇌ 1,2-Dihydrovomilenine + 2 proton + Nicotinamide adenine dinucleotide phosphate - reduced  (cytosol)
   Genes: WP_000283356.1 or WP_000282590.1

Atrazine degradation
1. biuret amidohydrolase
   Biuret + Water ⇌ Allophanate + Ammonium  (cytosol)
   Genes: IIE_RS04970 or WP_000279455.1 or IIE_RS05860 or WP_000957047.1
2. Biuret amidohydrolase
   Biuret + Water + proton ⇌ Carbon dioxide + Ammonium + Urea  (cytosol)
   Genes: IIE_RS04970 or WP_000279455.1 or WP_000957047.1 or IIE_RS05860

C5-branched dibasic acid metabolism
1. (3S)-citryl-CoA oxaloacetate-lyase (acetyl-CoA-forming)
   (3S)-Citryl-CoA ⇌ Acetyl-CoA + proton + Oxaloacetate  (cytosol)
   Genes: IIE_RS24335

Oxidative phosphorylation
1. Cytochrome Cbb3 oxidase (Ubiquinol), EC 1.10.3.10
   4 proton [cytosol] + 0.5 O2 [cytosol] + Ubiquinol-8 [cytosol] → Water [cytosol] + 4 proton [extracellular space] + Ubiquinone-8 [cytosol]
   Genes: 1053225.3.1013_5.peg or 1053225.3.1014_6.peg or 1053225.3.1015_7.peg or 1053225.3.1016_8.peg
2. Inorganic Diphosphatase, EC 3.6.1.1
   Water + Diphosphate → proton + 2 hydrogenphosphate  (cytosol)
   Genes: WP_000416873.1 or IIE_RS10990

Nicotine degradation
1. 2,3-Dimethylmalate pyruvate-lyase
   2,3-Dimethylmalate ⇌ Propionate + Pyruvate  (cytosol)
   Genes: WP_000963881.1

tRNA Charging
1. glutamyl-tRNA reductase, EC 1.2.1.70
   L-Glutamyl-tRNA(Glu) + proton + Nicotinamide adenine dinucleotide phosphate - reduced → L-Glutamate 1-semialdehyde + Nicotinamide adenine dinucleotide phosphate + tRNA (Glu)  (cytosol)
   Genes: IIE_RS02465 or WP_000547863.1
2. Glutamyl-tRNA synthetase, EC 6.1.1.17
   ATP + L-glutamate + tRNA (Glu) → AMP + L-Glutamyl-tRNA(Glu) + Diphosphate  (cytosol)
   Genes: IIE_RS30545

Glycosphingolipid metabolism
1. Beta-Galactosidase, EC 3.2.1.23
   gibberellin A1(1-) + Water → GA2 + D-Galactose  (cytosol)
   Genes: IIE_RS27690 or IIE_RS27110 or IIE_RS27660

Arachidonic acid metabolism
1. Glutathione Peroxidase, EC 1.11.1.9
   5(S)-HPETE(1-) + 2 Reduced glutathione → 5(S)-HETE + Oxidized glutathione + Water  (cytosol)
   Genes: WP_000219440.1

Ubiquinone synthesis
1. S-Adenosyl-L-Methionine:Protein-C-Terminal-S-Farnesyl-L-Cysteine O-Methyltransferase, EC 2.1.1.100
   Protein C-Terminal S-Farnesyl-L-Cysteine + S-Adenosyl-L-methionine → Protein C-Terminal S-Farnesyl-L-Cysteine Methyl Ester + S-Adenosyl-L-homocysteine + proton  (cytosol)
   Genes: WP_000389102.1

Biosynthesis of siderophore group nonribosomal peptides
1. isochorismatase, EC 3.3.2.1
   Water + Isochorismate → 2,3-Dihydro-2,3-dihydroxybenzoate + Pyruvate  (cytosol)
   Genes: WP_000806320.1 or WP_000816763.1 or WP_000844925.1 or WP_000798724.1 or IIE_RS03500 or WP_000709539.1 or WP_001007285.1 or IIE_RS10340 or IIE_RS16845 or WP_000184427.1 or IIE_RS10345 or IIE_RS27815
2. Isochorismate pyruvate-lyase (salicylate-forming), EC 4.1.99.-
   Isochorismate → Pyruvate + Salicylic acid, o-Hydroxybenzoic acid  (cytosol)
   Genes: WP_000802112.1 or IIE_RS03770

Taurine and hypotaurine metabolism
1. 3-Sulfoalanine Carboxy-Lyase, EC 4.1.1.15, 4.1.1.29
   L-cysteate(1-) + proton → Carbon dioxide + Taurine  (cytosol)
   Genes: IIE_RS05035 or WP_000084899.1 or WP_001075300.1
2. L-arginine:taurine amidinotransferase
   L-arginine + Taurine ⇌ Ornithine + Taurocyamine  (cytosol)
   Genes: IIE_RS08410 or WP_000667670.1 or IIE_RS29405

Histone phosphorylation
1. [Protein]-L-serine epimerase
   Protein serine ⇌ [Protein]-D-serine  (cytosol)
   Genes: WP_000109673.1 or IIE_RS02370 or WP_000774005.1 or IIE_RS20360
2. ATP:protein-L-histidine N(pi)-phosphotransferase
   ATP + Protein histidine → ADP + proton + Protein N-pros-phosphohistidine  (cytosol)
   Genes: WP_000034575.1 or IIE_RS01375

Limonene and pinene degradation
1. cis-2-Methyl-5-isopropylhexa-2,5-dienal dehydrogenase
   cis-2-Methyl-5-isopropylhexa-2,5-dienal + Water + Nicotinamide adenine dinucleotide ⇌ cis-2-Methyl-5-isopropylhexa-2,5-dienoic acid + 2 proton + Nicotinamide adenine dinucleotide - reduced  (cytosol)
   Genes: WP_000591712.1 or WP_000414847.1 or IIE_RS06195 or IIE_RS12995
2. trans-2-Methyl-5-isopropylhexa-2,5-dienal dehydrogenase
   Water + Nicotinamide adenine dinucleotide + trans-2-Methyl-5-isopropylhexa-2,5-dienal ⇌ 2 proton + Nicotinamide adenine dinucleotide - reduced + trans-2-Methyl-5-isopropylhexa-2,5-dienoic acid  (cytosol)
   Genes: IIE_RS12995 or IIE_RS06195 or WP_000414847.1 or WP_000591712.1

Primary amine metabolism
1. N-Methyl-2-oxoglutaramate methylamidohydrolase
   Water + N-Methyl-2-oxoglutaramate ⇌ 2-Oxoglutarate + methylammonium  (cytosol)
   Genes: WP_000875326.1 or WP_000379156.1 or WP_000759477.1

Naphthalene degradation
1. Spore photoproduct lyase (EC 4.1.99.-)
   2-Methylnaphthalene + Fumarate → Naphthyl-2-methyl-succinic acid  (cytosol)
   Genes: WP_000802112.1 or IIE_RS03770
2. Acetyl-CoA:acetoacetyl-CoA transferase, alpha subunit (EC 2.8.3.8), EC 2.8.3.-
   Naphthyl-2-methyl-succinic acid + Succinyl-CoA ⇌ Naphthyl-2-methyl-succinyl-CoA + Succinate  (cytosol)
   Genes: IIE_RS13585 and IIE_RS13580

Cyanoamino acid metabolism
1. (Z)-phenylacetaldehyde-oxime hydro-lyase
   (Z)-Phenylacetaldehyde oxime ⇌ Benzyl cyanide + Water  (cytosol)
   Genes: WP_042883753.1 or IIE_RS14575 or IIE_RS29780 or WP_000390615.1

Aminophosphonate metabolism
1. phosphonoacetaldehyde hydrolase, EC 3.11.1.1
   Water + Phosphonoacetaldehyde → Acetaldehyde + hydrogenphosphate  (cytosol)
   Genes: WP_000687395.1 or IIE_RS18205

Lipoate metabolism
1. RE1944, EC 2.3.1.65
   ATP + Lipoate ⇌ lipoyl-AMP(1-) + Diphosphate  (cytosol)
   Genes: IIE_RS19265

Carbon fixation in photosynthetic organisms
1. Sedoheptulose 1,7-bisphosphate 1-phosphohydrolase
   Water + Sedoheptulose 1,7-bisphosphate → hydrogenphosphate + Sedoheptulose 7-phosphate  (cytosol)
   Genes: WP_000861838.1

Others
1. triphosphoribosyl-dephospho-CoA synthase
   ATP + Dephospho-CoA + proton ⇌ Adenine + 2-(5-triphosphoribosyl)-3-dephospho-CoA  (cytosol)
   Genes: IIE_RS23110 or WP_000517539.1 or IIE_RS05735
2. Peptide-methionine thioredoxin-disulfide S-oxidoreductase
   Water + Peptide-L-methionine + Oxidized thioredoxin ⇌ Peptide-L-methionine (R)-S-oxide + Reduced thioredoxin  (cytosol)
   Genes: IIE_RS23710